Pathway: Biosynthesis of amino acids - Pandoraea sp. XY-2
KEGG pathway pand01230
Organism: Pandoraea sp. XY-2 (Prokaryotes > Bacteria > Betaproteobacteria > Pandoraea)
Derived from the reference map by orthology, which does not show that the pathway is active here.
Class: Pathway map

This map presents a modular architecture of the biosynthesis pathways of twenty amino acids, which may be viewed as consisting of the core part and its extensions. The core part is the KEGG module for conversion of three-carbon compounds from glyceraldehyde-3P to pyruvate, together with the pathways around serine and glycine. This KEGG module is the most conserved one in the KEGG MODULE database and is found in almost all the completely sequenced genomes. The extensions are the pathways containing the reaction modules RM001, RM033, RM032, and RM002 for biosynthesis of branched-chain amino acids (left) and basic amino acids (bottom), and the pathways for biosynthesis of histidine and aromatic amino acids (top right). It is interesting to note that the so-called essential amino acids that cannot be synthesized in human and other organisms generally appear in these extensions. Furthermore, the bottom extension of basic amino acids appears to be most divergent containing multiple pathways for lysine biosynthesis and multiple gene sets for arginine biosynthesis.

Valine/isoleucine biosynthesis, pyruvate => valine / 2-oxobutanoate => isoleucine (module M00019, complete in this genome):
Step 1: Pyruvate => (S)-2-Acetolactate. (S)-2-Acetolactate + CO2 <=> 2 Pyruvate (R00226, EC 2.2.1.6). Catalysed by acetolactate synthase I/II/III large subunit: DRB87_05370, ilvB (DRB87_12450), DRB87_13775; acetolactate synthase I/III small subunit: DRB87_13770.
Step 2: (S)-2-Acetolactate <=> 3-Hydroxy-3-methyl-2-oxobutanoic acid (R05071, EC 1.1.1.86). Catalysed by ketol-acid reductoisomerase: DRB87_13765.
Step 3: 3-Hydroxy-3-methyl-2-oxobutanoic acid => (R)-2,3-Dihydroxy-3-methylbutanoate. (R)-2,3-Dihydroxy-3-methylbutanoate + NADP+ <=> 3-Hydroxy-3-methyl-2-oxobutanoic acid + NADPH + H+ (R04440, EC 1.1.1.86). Catalysed by ketol-acid reductoisomerase: DRB87_13765.
- Alternative to steps 2-3: (S)-2-Acetolactate => (R)-2,3-Dihydroxy-3-methylbutanoate. (R)-2,3-Dihydroxy-3-methylbutanoate + NADP+ <=> (S)-2-Acetolactate + NADPH + H+ (R04439, EC 1.1.1.86). Catalysed by ketol-acid reductoisomerase: DRB87_13765.
Step 4: (R)-2,3-Dihydroxy-3-methylbutanoate => 3-Methyl-2-oxobutanoic acid. (R)-2,3-Dihydroxy-3-methylbutanoate <=> 3-Methyl-2-oxobutanoic acid + H2O (R04441, EC 4.2.1.9). Catalysed by dihydroxy-acid dehydratase: ilvD (DRB87_05565), DRB87_05570.
Step 5: 3-Methyl-2-oxobutanoic acid <=> L-Valine. L-Valine + 2-Oxoglutarate <=> 3-Methyl-2-oxobutanoic acid + L-Glutamate (R01214, EC 2.6.1.42). Catalysed by branched-chain amino acid aminotransferase: DRB87_03055.
Step 6: New starting compound: 2-Oxobutanoate => (S)-2-Aceto-2-hydroxybutanoate. Pyruvate + 2-Oxobutanoate <=> (S)-2-Aceto-2-hydroxybutanoate + CO2 (R08648, EC 2.2.1.6). Catalysed by acetolactate synthase I/II/III large subunit: DRB87_05370, ilvB, DRB87_13775; acetolactate synthase I/III small subunit: DRB87_13770.
Step 7: (S)-2-Aceto-2-hydroxybutanoate <=> (R)-3-Hydroxy-3-methyl-2-oxopentanoate (R05069, EC 1.1.1.86). Catalysed by ketol-acid reductoisomerase: DRB87_13765.
Step 8: (R)-3-Hydroxy-3-methyl-2-oxopentanoate => (R)-2,3-Dihydroxy-3-methylpentanoate. (R)-2,3-Dihydroxy-3-methylpentanoate + NADP+ <=> (R)-3-Hydroxy-3-methyl-2-oxopentanoate + NADPH + H+ (R05068, EC 1.1.1.86). Catalysed by ketol-acid reductoisomerase: DRB87_13765.
Step 9: (R)-2,3-Dihydroxy-3-methylpentanoate => (S)-3-Methyl-2-oxopentanoic acid. (R)-2,3-Dihydroxy-3-methylpentanoate <=> (S)-3-Methyl-2-oxopentanoic acid + H2O (R05070, EC 4.2.1.9). Catalysed by dihydroxy-acid dehydratase: ilvD, DRB87_05570.
Step 10: (S)-3-Methyl-2-oxopentanoic acid <=> L-Isoleucine. L-Isoleucine + 2-Oxoglutarate <=> (S)-3-Methyl-2-oxopentanoic acid + L-Glutamate (R02199, EC 2.6.1.42). Catalysed by branched-chain amino acid aminotransferase: DRB87_03055.

Lysine biosynthesis, succinyl-DAP pathway, aspartate => lysine (module M00016, complete in this genome):
Step 1: L-Aspartate => 4-Phospho-L-aspartate. ATP + L-Aspartate <=> ADP + 4-Phospho-L-aspartate (R00480, EC 2.7.2.4). Catalysed by aspartate kinase: DRB87_08860.
Step 2: 4-Phospho-L-aspartate => L-Aspartate 4-semialdehyde. L-Aspartate 4-semialdehyde + Orthophosphate + NADP+ <=> 4-Phospho-L-aspartate + NADPH + H+ (R02291, EC 1.2.1.11). Catalysed by aspartate-semialdehyde dehydrogenase: asd (DRB87_08710).
Step 3: L-Aspartate 4-semialdehyde => (2S,4S)-4-Hydroxy-2,3,4,5-tetrahydrodipicolinate. L-Aspartate 4-semialdehyde + Pyruvate <=> (2S,4S)-4-Hydroxy-2,3,4,5-tetrahydrodipicolinate + H2O (R10147, EC 4.3.3.7). Catalysed by 4-hydroxy-tetrahydrodipicolinate synthase: DRB87_06050, DRB87_08385, dapA (DRB87_12110).
Step 4: (2S,4S)-4-Hydroxy-2,3,4,5-tetrahydrodipicolinate => 2,3,4,5-Tetrahydrodipicolinate. 2,3,4,5-Tetrahydrodipicolinate + NAD+ + H2O <=> (2S,4S)-4-Hydroxy-2,3,4,5-tetrahydrodipicolinate + NADH + H+ (R04198, EC 1.17.1.8). Catalysed by 4-hydroxy-tetrahydrodipicolinate reductase: DRB87_19750. Alternatively: 2,3,4,5-Tetrahydrodipicolinate + NADP+ + H2O <=> (2S,4S)-4-Hydroxy-2,3,4,5-tetrahydrodipicolinate + NADPH + H+ (R04199, EC 1.17.1.8). Catalysed by 4-hydroxy-tetrahydrodipicolinate reductase: DRB87_19750.
Step 5: 2,3,4,5-Tetrahydrodipicolinate => N-Succinyl-2-L-amino-6-oxoheptanedioate. Succinyl-CoA + 2,3,4,5-Tetrahydrodipicolinate + H2O <=> CoA + N-Succinyl-2-L-amino-6-oxoheptanedioate (R04365, EC 2.3.1.117). Catalysed by 2,3,4,5-tetrahydropyridine-2,6-dicarboxylate N-succinyltransferase: dapD (DRB87_10100).
Step 6: N-Succinyl-2-L-amino-6-oxoheptanedioate => N-Succinyl-LL-2,6-diaminoheptanedioate. N-Succinyl-LL-2,6-diaminoheptanedioate + 2-Oxoglutarate <=> N-Succinyl-2-L-amino-6-oxoheptanedioate + L-Glutamate (R04475, EC 2.6.1.17). Catalysed by acetylornithine/N-succinyldiaminopimelate aminotransferase: DRB87_17700; N-succinyldiaminopimelate aminotransferase: DRB87_10105.
Step 7: N-Succinyl-LL-2,6-diaminoheptanedioate => LL-2,6-Diaminoheptanedioate. N-Succinyl-LL-2,6-diaminoheptanedioate + H2O <=> Succinate + LL-2,6-Diaminoheptanedioate (R02734, EC 3.5.1.18). Catalysed by succinyl-diaminopimelate desuccinylase: DRB87_10090.
Step 8: LL-2,6-Diaminoheptanedioate <=> meso-2,6-Diaminoheptanedioate (R02735, EC 5.1.1.7). Catalysed by diaminopimelate epimerase: DRB87_01110.
Step 9: meso-2,6-Diaminoheptanedioate => L-Lysine. meso-2,6-Diaminoheptanedioate <=> L-Lysine + CO2 (R00451, EC 4.1.1.20). Catalysed by diaminopimelate decarboxylase: lysA (DRB87_21225).

Histidine biosynthesis, PRPP => histidine (module M00026, complete in this genome):
Step 1: 5-Phospho-alpha-D-ribose 1-diphosphate => 1-(5-Phospho-D-ribosyl)-ATP. 1-(5-Phospho-D-ribosyl)-ATP + Diphosphate <=> ATP + 5-Phospho-alpha-D-ribose 1-diphosphate (R01071, EC 2.4.2.17). Catalysed by ATP phosphoribosyltransferase: DRB87_21055; ATP phosphoribosyltransferase regulatory subunit: DRB87_09125.
Step 2: 1-(5-Phospho-D-ribosyl)-ATP => Phosphoribosyl-AMP. 1-(5-Phospho-D-ribosyl)-ATP + H2O <=> Phosphoribosyl-AMP + Diphosphate (R04035, EC 3.6.1.31). Catalysed by phosphoribosyl-ATP pyrophosphohydrolase: DRB87_21005.
Step 3: Phosphoribosyl-AMP => 5-(5-Phospho-D-ribosylaminoformimino)-1-(5-phosphoribosyl)-imidazole-4-carboxamide. Phosphoribosyl-AMP + H2O <=> 5-(5-Phospho-D-ribosylaminoformimino)-1-(5-phosphoribosyl)-imidazole-4-carboxamide (R04037, EC 3.5.4.19). Catalysed by phosphoribosyl-AMP cyclohydrolase: DRB87_21010.
Step 4: 5-(5-Phospho-D-ribosylaminoformimino)-1-(5-phosphoribosyl)-imidazole-4-carboxamide <=> N-(5'-Phospho-D-1'-ribulosylformimino)-5-amino-1-(5''-phospho-D-ribosyl)-4-imidazolecarboxamide (R04640, EC 5.3.1.16). Catalysed by phosphoribosylformimino-5-aminoimidazole carboxamide ribotide isomerase: DRB87_21020.
Step 5: N-(5'-Phospho-D-1'-ribulosylformimino)-5-amino-1-(5''-phospho-D-ribosyl)-4-imidazolecarboxamide => D-erythro-1-(Imidazol-4-yl)glycerol 3-phosphate. N-(5'-Phospho-D-1'-ribulosylformimino)-5-amino-1-(5''-phospho-D-ribosyl)-4-imidazolecarboxamide + L-Glutamine <=> D-erythro-1-(Imidazol-4-yl)glycerol 3-phosphate + 1-(5'-Phosphoribosyl)-5-amino-4-imidazolecarboxamide + L-Glutamate (R04558, EC 4.3.2.10). Catalysed by imidazole glycerol-phosphate synthase subunit HisF: DRB87_21015, DRB87_21980; imidazole glycerol-phosphate synthase subunit HisH: DRB87_21025, hisH (DRB87_21985).
Step 6: D-erythro-1-(Imidazol-4-yl)glycerol 3-phosphate => 3-(Imidazol-4-yl)-2-oxopropyl phosphate. D-erythro-1-(Imidazol-4-yl)glycerol 3-phosphate <=> 3-(Imidazol-4-yl)-2-oxopropyl phosphate + H2O (R03457, EC 4.2.1.19). Catalysed by imidazoleglycerol-phosphate dehydratase: DRB87_21035.
Step 7: 3-(Imidazol-4-yl)-2-oxopropyl phosphate => L-Histidinol phosphate. L-Histidinol phosphate + 2-Oxoglutarate <=> 3-(Imidazol-4-yl)-2-oxopropyl phosphate + L-Glutamate (R03243, EC 2.6.1.9). Catalysed by histidinol-phosphate aminotransferase: DRB87_08780, DRB87_21040.
Step 8: L-Histidinol phosphate => L-Histidinol. L-Histidinol phosphate + H2O <=> L-Histidinol + Orthophosphate (R03013, EC 3.1.3.15). Catalysed by histidinol-phosphatase: hisN (DRB87_07005).
Step 9: L-Histidinol => L-Histidinal. L-Histidinol + NAD+ <=> L-Histidinal + NADH + H+ (R03012, EC 1.1.1.23). Catalysed by histidinol dehydrogenase: hisD (DRB87_21050).
Step 10: L-Histidinal => L-Histidine. L-Histidinal + H2O + NAD+ <=> L-Histidine + NADH + H+ (R01163, EC 1.1.1.23). Catalysed by histidinol dehydrogenase: hisD.

Threonine biosynthesis, aspartate => homoserine => threonine (module M00018, complete in this genome):
Step 1: L-Aspartate => 4-Phospho-L-aspartate. Reaction R00480 (DRB87_08860), as in step 1 of module M00016.
Step 2: 4-Phospho-L-aspartate => L-Aspartate 4-semialdehyde. Reaction R02291 (asd), as in step 2 of module M00016.
Step 3: L-Aspartate 4-semialdehyde => L-Homoserine. L-Homoserine + NAD+ <=> L-Aspartate 4-semialdehyde + NADH + H+ (R01773, EC 1.1.1.3). Catalysed by homoserine dehydrogenase: DRB87_09940. Alternatively: L-Homoserine + NADP+ <=> L-Aspartate 4-semialdehyde + NADPH + H+ (R01775, EC 1.1.1.3). Catalysed by homoserine dehydrogenase: DRB87_09940.
Step 4: L-Homoserine => O-Phospho-L-homoserine. ATP + L-Homoserine <=> ADP + O-Phospho-L-homoserine (R01771, EC 2.7.1.39). Catalysed by homoserine kinase type II: DRB87_14920.
Step 5: O-Phospho-L-homoserine => L-Threonine. O-Phospho-L-homoserine + H2O <=> L-Threonine + Orthophosphate (R01466, EC 4.2.3.1). Catalysed by threonine synthase: DRB87_02550, DRB87_09945.

Ornithine biosynthesis, glutamate => ornithine (module M00028, complete in this genome):
Step 1: L-Glutamate => N-Acetyl-L-glutamate. Acetyl-CoA + L-Glutamate <=> CoA + N-Acetyl-L-glutamate (R00259, EC 2.3.1.1). Catalysed by amino-acid N-acetyltransferase: DRB87_01640; amino-acid N-acetyltransferase: DRB87_09585.
Step 2: N-Acetyl-L-glutamate => N-Acetyl-L-glutamate 5-phosphate. ATP + N-Acetyl-L-glutamate <=> ADP + N-Acetyl-L-glutamate 5-phosphate (R02649, EC 2.7.2.8). Catalysed by acetylglutamate kinase: argB (DRB87_01190).
Step 3: N-Acetyl-L-glutamate 5-phosphate => N-Acetyl-L-glutamate 5-semialdehyde. N-Acetyl-L-glutamate 5-semialdehyde + Orthophosphate + NADP+ <=> N-Acetyl-L-glutamate 5-phosphate + NADPH + H+ (R03443, EC 1.2.1.38). Catalysed by N-acetyl-gamma-glutamyl-phosphate reductase: argC (DRB87_03740), DRB87_04060.
Step 4: N-Acetyl-L-glutamate 5-semialdehyde => N-Acetylornithine. N-Acetylornithine + 2-Oxoglutarate <=> N-Acetyl-L-glutamate 5-semialdehyde + L-Glutamate (R02283, EC 2.6.1.11). Catalysed by acetylornithine/N-succinyldiaminopimelate aminotransferase: DRB87_17700.
Step 5: N-Acetylornithine => L-Ornithine. N-Acetylornithine + H2O <=> Acetate + L-Ornithine (R00669, EC 3.5.1.16). Catalysed by acetylornithine deacetylase: argE (DRB87_13040).

Pentose phosphate pathway, non-oxidative phase, fructose-6P => ribose-5P (module M00007, complete in this genome):
Step 1: D-Fructose 6-phosphate + D-Glyceraldehyde 3-phosphate <=> D-Erythrose 4-phosphate + D-Xylulose 5-phosphate (R01067, EC 2.2.1.1). Catalysed by transketolase: tkt (DRB87_04975), DRB87_04995, DRB87_07680, tkt (DRB87_11440), tkt (DRB87_19775).
Step 2: D-Erythrose 4-phosphate + D-Fructose 6-phosphate <=> Sedoheptulose 7-phosphate + D-Glyceraldehyde 3-phosphate. Sedoheptulose 7-phosphate + D-Glyceraldehyde 3-phosphate <=> D-Erythrose 4-phosphate + D-Fructose 6-phosphate (R08575, EC 2.2.1.2). Catalysed by transaldolase: tal (DRB87_09565), tal (DRB87_11425).
Step 3: Sedoheptulose 7-phosphate + D-Glyceraldehyde 3-phosphate <=> D-Ribose 5-phosphate + D-Xylulose 5-phosphate (R01641, EC 2.2.1.1). Catalysed by transketolase: tkt, DRB87_04995, DRB87_07680.
Step 4: D-Xylulose 5-phosphate <=> D-Ribulose 5-phosphate. D-Ribulose 5-phosphate <=> D-Xylulose 5-phosphate (R01529, EC 5.1.3.1). Catalysed by ribulose-phosphate 3-epimerase: DRB87_20270.
Step 5: D-Ribulose 5-phosphate <=> D-Ribose 5-phosphate. D-Ribose 5-phosphate <=> D-Ribulose 5-phosphate (R01056, EC 5.3.1.6). Catalysed by ribose 5-phosphate isomerase A: DRB87_09570.

Phenylalanine biosynthesis, chorismate => phenylpyruvate => phenylalanine (module M00024, complete in this genome):
Step 1: Chorismate <=> Prephenate (R01715, EC 5.4.99.5). Catalysed by chorismate mutase: aroQ (DRB87_05980); chorismate mutase / prephenate dehydratase: DRB87_05655.
Step 2: Prephenate => Phenylpyruvate. Prephenate <=> Phenylpyruvate + H2O + CO2 (R01373, EC 4.2.1.51, 4.2.1.91). Catalysed by cyclohexadienyl dehydratase: DRB87_22170; chorismate mutase / prephenate dehydratase: DRB87_05655.
Step 3: Phenylpyruvate => L-Phenylalanine. L-Phenylalanine + 2-Oxoglutarate <=> Phenylpyruvate + L-Glutamate (R00694, EC 2.6.1.1, 2.6.1.57, 2.6.1.9). Catalysed by aspartate aminotransferase: DRB87_00155; histidinol-phosphate aminotransferase: DRB87_08780, DRB87_21040; aromatic-amino-acid transaminase: DRB87_03305, DRB87_08190.

Tyrosine biosynthesis, chorismate => HPP => tyrosine (module M00025, complete in this genome):
Step 1: Chorismate => Prephenate. Reaction R01715 (aroQ, DRB87_05655), as in step 1 of module M00024.
Step 2: Prephenate => 3-(4-Hydroxyphenyl)pyruvate. Prephenate + NAD+ <=> 3-(4-Hydroxyphenyl)pyruvate + CO2 + NADH + H+ (R01728, EC 1.3.1.12). Catalysed by prephenate dehydrogenase: DRB87_05660.
Step 3: 3-(4-Hydroxyphenyl)pyruvate => L-Tyrosine. L-Tyrosine + 2-Oxoglutarate <=> 3-(4-Hydroxyphenyl)pyruvate + L-Glutamate (R00734, EC 2.6.1.1, 2.6.1.57, 2.6.1.9). Catalysed by aspartate aminotransferase: DRB87_00155; histidinol-phosphate aminotransferase: DRB87_08780, DRB87_21040; aromatic-amino-acid transaminase: DRB87_03305, DRB87_08190.

Citrate cycle, first carbon oxidation, oxaloacetate => 2-oxoglutarate (module M00010, complete in this genome):
Step 1: Oxaloacetate + Acetyl-CoA => Citrate. Citrate + CoA <=> Acetyl-CoA + H2O + Oxaloacetate (R00351, EC 2.3.3.1, 2.3.3.5). Catalysed by citrate synthase: DRB87_05460, gltA (DRB87_08685); 2-methylcitrate synthase: DRB87_14620.
Step 2: Citrate => Isocitrate. Citrate <=> cis-Aconitate + H2O (R01325, EC 4.2.1.3). Catalysed by aconitate hydratase: acnA (DRB87_06210), acnA (DRB87_08640); aconitate hydratase 2 / 2-methylisocitrate dehydratase: acnB (DRB87_00185). Then: Isocitrate <=> cis-Aconitate + H2O (R01900, EC 4.2.1.3). Catalysed by aconitate hydratase: acnA; aconitate hydratase 2 / 2-methylisocitrate dehydratase: acnB. Alternatively: Citrate <=> Isocitrate (R01324, EC 4.2.1.3). Catalysed by aconitate hydratase: acnA; aconitate hydratase 2 / 2-methylisocitrate dehydratase: acnB.
Step 3: Isocitrate => 2-Oxoglutarate. Isocitrate + NADP+ <=> Oxalosuccinate + NADPH + H+ (R01899, EC 1.1.1.42). Catalysed by isocitrate dehydrogenase: DRB87_15375, DRB87_17900. Then: Oxalosuccinate <=> 2-Oxoglutarate + CO2 (R00268, EC 1.1.1.42). Catalysed by isocitrate dehydrogenase: DRB87_15375, DRB87_17900. Alternatively: Isocitrate + NADP+ <=> 2-Oxoglutarate + CO2 + NADPH + H+ (R00267, EC 1.1.1.42). Catalysed by isocitrate dehydrogenase: DRB87_15375, DRB87_17900.

Arginine biosynthesis, ornithine => arginine (module M00844, complete in this genome):
Step 1: Carbamoyl phosphate + L-Ornithine => L-Citrulline. Carbamoyl phosphate + L-Ornithine <=> Orthophosphate + L-Citrulline (R01398, EC 2.1.3.3). Catalysed by ornithine carbamoyltransferase: argF (DRB87_17995).
Step 2: L-Citrulline + L-Aspartate => N-(L-Arginino)succinate. ATP + L-Citrulline + L-Aspartate <=> AMP + Diphosphate + N-(L-Arginino)succinate (R01954, EC 6.3.4.5). Catalysed by argininosuccinate synthase: DRB87_01795.
Step 3: N-(L-Arginino)succinate => L-Arginine + Fumarate. N-(L-Arginino)succinate <=> Fumarate + L-Arginine (R01086, EC 4.3.2.1). Catalysed by argininosuccinate lyase: argH (DRB87_05975).

Methionine biosynthesis, aspartate => homoserine => methionine (module M00017, partly present):
Step 1: L-Aspartate => 4-Phospho-L-aspartate. Reaction R00480 (DRB87_08860), as in step 1 of module M00016.
Step 2: 4-Phospho-L-aspartate => L-Aspartate 4-semialdehyde. Reaction R02291 (asd), as in step 2 of module M00016.
Step 3: L-Aspartate 4-semialdehyde => L-Homoserine. Reaction R01773 (DRB87_09940), as in step 3 of module M00018. Alternatively: Reaction R01775 (DRB87_09940), as in step 3 of module M00018.
Step 4: L-Homoserine => O-Succinyl-L-homoserine. Succinyl-CoA + L-Homoserine <=> CoA + O-Succinyl-L-homoserine (R01777, EC 2.3.1.46). Catalysed by homoserine O-acetyltransferase/O-succinyltransferase: DRB87_01315.
Step 5: O-Succinyl-L-homoserine => L-Cystathionine. Reaction R03260. No gene is listed for this step.
Step 6: From the product of step 3: L-Homoserine => O-Phospho-L-homoserine. Reaction R01771 (DRB87_14920), as in step 4 of module M00018.
Step 7: O-Phospho-L-homoserine => L-Cystathionine. Reaction R13363. No gene is listed for this step.
Step 8: L-Cystathionine => L-Homocysteine. L-Cystathionine + H2O <=> L-Homocysteine + Ammonia + Pyruvate (R01286, EC 4.4.1.13). Catalysed by cysteine-S-conjugate beta-lyase: metC (DRB87_00410), DRB87_13075.
Step 9: L-Homocysteine => L-Methionine. 5-Methyltetrahydrofolate + L-Homocysteine <=> Tetrahydrofolate + L-Methionine (R00946, EC 2.1.1.13). Catalysed by 5-methyltetrahydrofolate--homocysteine methyltransferase: DRB87_02175, DRB87_02180. Alternatively: 5-Methyltetrahydropteroyltri-L-glutamate + L-Homocysteine <=> Tetrahydropteroyltri-L-glutamate + L-Methionine (R04405, EC 2.1.1.14). Catalysed by 5-methyltetrahydropteroyltriglutamate--homocysteine methyltransferase: DRB87_15640.

Arginine biosynthesis, glutamate => acetylcitrulline => arginine (module M00845, partly present):
Step 1: L-Glutamate => N-Acetyl-L-glutamate. Reaction R00259 (DRB87_01640, DRB87_09585), as in step 1 of module M00028.
Step 2: N-Acetyl-L-glutamate => N-Acetyl-L-glutamate 5-phosphate. Reaction R02649 (argB), as in step 2 of module M00028.
Step 3: N-Acetyl-L-glutamate 5-phosphate => N-Acetyl-L-glutamate 5-semialdehyde. Reaction R03443 (argC, DRB87_04060), as in step 3 of module M00028.
Step 4: N-Acetyl-L-glutamate 5-semialdehyde => N-Acetylornithine. Reaction R02283 (DRB87_17700), as in step 4 of module M00028.
Step 5: N-Acetylornithine + Carbamoyl phosphate => N-Acetyl-L-citrulline. Carbamoyl phosphate + N-Acetylornithine <=> Orthophosphate + N-Acetyl-L-citrulline (R07245, EC 2.1.3.9). Catalysed by N-acetylornithine carbamoyltransferase: DRB87_02540.
Step 6: N-Acetyl-L-citrulline => L-Citrulline. N-Acetyl-L-citrulline + H2O <=> Acetate + L-Citrulline (R09107, EC 3.5.1.16). Catalysed by acetylornithine deacetylase: argE.
Step 7: L-Citrulline + L-Aspartate => N-(L-Arginino)succinate. Reaction R01954 (DRB87_01795), as in step 2 of module M00844.
Step 8: N-(L-Arginino)succinate => L-Arginine + Fumarate. Reaction R01086 (argH), as in step 3 of module M00844.

Shikimate pathway, phosphoenolpyruvate + erythrose-4P => chorismate (module M00022, partly present):
Step 1: Phosphoenolpyruvate + D-Erythrose 4-phosphate => 2-Dehydro-3-deoxy-D-arabino-heptonate 7-phosphate. Phosphoenolpyruvate + D-Erythrose 4-phosphate + H2O <=> 2-Dehydro-3-deoxy-D-arabino-heptonate 7-phosphate + Orthophosphate (R01826, EC 2.5.1.54). Catalysed by 3-deoxy-7-phosphoheptulonate synthase: DRB87_18260.
Step 2: 2-Dehydro-3-deoxy-D-arabino-heptonate 7-phosphate => 3-Dehydroquinate. 2-Dehydro-3-deoxy-D-arabino-heptonate 7-phosphate <=> 3-Dehydroquinate + Orthophosphate (R03083, EC 4.2.3.4). Catalysed by 3-dehydroquinate synthase: DRB87_21185.
Step 3: 3-Dehydroquinate => 3-Dehydroshikimate. 3-Dehydroquinate <=> 3-Dehydroshikimate + H2O (R03084, EC 4.2.1.10). Catalysed by 3-dehydroquinate dehydratase II: aroQ (DRB87_19880), aroQ (DRB87_20850).
Step 4: 3-Dehydroshikimate => Shikimate. Reaction R02413. No gene is listed for this step.
Step 5: Shikimate => Shikimate 3-phosphate. ATP + Shikimate <=> ADP + Shikimate 3-phosphate (R02412, EC 2.7.1.71). Catalysed by shikimate kinase: DRB87_21190.
Step 6: Shikimate 3-phosphate => 5-O-(1-Carboxyvinyl)-3-phosphoshikimate. Phosphoenolpyruvate + Shikimate 3-phosphate <=> Orthophosphate + 5-O-(1-Carboxyvinyl)-3-phosphoshikimate (R03460, EC 2.5.1.19). Catalysed by 3-phosphoshikimate 1-carboxyvinyltransferase: aroA (DRB87_05665).
Step 7: 5-O-(1-Carboxyvinyl)-3-phosphoshikimate => Chorismate. 5-O-(1-Carboxyvinyl)-3-phosphoshikimate <=> Chorismate + Orthophosphate (R01714, EC 4.2.3.5). Catalysed by chorismate synthase: DRB87_13620.

Tryptophan biosynthesis, chorismate => tryptophan (module M00023, partly present):
Step 1: Chorismate => Anthranilate. Chorismate + Ammonia <=> Anthranilate + Pyruvate + H2O (R00985, EC 4.1.3.27). Catalysed by anthranilate synthase component I: DRB87_20280. Alternatively: Chorismate + L-Glutamine <=> Anthranilate + Pyruvate + L-Glutamate (R00986, EC 4.1.3.27). Catalysed by anthranilate synthase component I: DRB87_20280.
Step 2: Anthranilate => N-(5-Phospho-D-ribosyl)anthranilate. N-(5-Phospho-D-ribosyl)anthranilate + Diphosphate <=> Anthranilate + 5-Phospho-alpha-D-ribose 1-diphosphate (R01073, EC 2.4.2.18). Catalysed by anthranilate phosphoribosyltransferase: trpD (DRB87_20330).
Step 3: N-(5-Phospho-D-ribosyl)anthranilate <=> 1-(2-Carboxyphenylamino)-1-deoxy-D-ribulose 5-phosphate (R03509, EC 5.3.1.24). Catalysed by phosphoribosylanthranilate isomerase: DRB87_08730.
Step 4: 1-(2-Carboxyphenylamino)-1-deoxy-D-ribulose 5-phosphate => Indoleglycerol phosphate. 1-(2-Carboxyphenylamino)-1-deoxy-D-ribulose 5-phosphate <=> Indoleglycerol phosphate + CO2 + H2O (R03508, EC 4.1.1.48). Catalysed by indole-3-glycerol phosphate synthase: DRB87_20335.
Step 5: Indoleglycerol phosphate => L-Tryptophan. L-Serine + Indoleglycerol phosphate <=> L-Tryptophan + D-Glyceraldehyde 3-phosphate + H2O (R02722, EC 4.2.1.20). Catalysed by tryptophan synthase alpha chain: DRB87_08745; tryptophan synthase beta chain: trpB (DRB87_08735).

Glycolysis, core module involving three-carbon compounds (module M00002, partly present):
Step 1: Glycerone phosphate <=> D-Glyceraldehyde 3-phosphate. D-Glyceraldehyde 3-phosphate <=> Glycerone phosphate (R01015, EC 5.3.1.1). Catalysed by triosephosphate isomerase (TIM): DRB87_08445.
Step 2: D-Glyceraldehyde 3-phosphate <=> 3-Phospho-D-glyceroyl phosphate. D-Glyceraldehyde 3-phosphate + Orthophosphate + NAD+ <=> 3-Phospho-D-glyceroyl phosphate + NADH + H+ (R01061, EC 1.2.1.12). Catalysed by glyceraldehyde 3-phosphate dehydrogenase (phosphorylating): gap (DRB87_19770).
Step 3: 3-Phospho-D-glyceroyl phosphate <=> 3-Phospho-D-glycerate. Reaction R01512. No gene is listed for this step.
Step 4: 3-Phospho-D-glycerate <=> 2-Phospho-D-glycerate. 2-Phospho-D-glycerate <=> 3-Phospho-D-glycerate (R01518, EC 5.4.2.11). Catalysed by 2,3-bisphosphoglycerate-dependent phosphoglycerate mutase: DRB87_02475; 2,3-bisphosphoglycerate-dependent phosphoglycerate mutase: DRB87_04095.
Step 5: 2-Phospho-D-glycerate <=> Phosphoenolpyruvate. 2-Phospho-D-glycerate <=> Phosphoenolpyruvate + H2O (R00658, EC 4.2.1.11). Catalysed by enolase 1/2/3: DRB87_08325.
Step 6: Phosphoenolpyruvate => Pyruvate. ATP + Pyruvate <=> ADP + Phosphoenolpyruvate (R00200, EC 2.7.1.40). Catalysed by pyruvate kinase: pyk (DRB87_16590).

Isoleucine biosynthesis, pyruvate => 2-oxobutanoate (module M00535, partly present):
Step 1: Pyruvate => (R)-2-Methylmalate. Reaction R07399. No gene is listed for this step.
Step 2: (R)-2-Methylmalate => 2-Methylmaleate. (R)-2-Methylmalate <=> 2-Methylmaleate + H2O (R03896, EC 4.2.1.35). Catalysed by 3-isopropylmalate/(R)-2-methylmalate dehydratase large subunit: DRB87_00140, DRB87_07945, leuC (DRB87_08690); 3-isopropylmalate/(R)-2-methylmalate dehydratase small subunit: DRB87_00145, leuD (DRB87_08700).
Step 3: 2-Methylmaleate => D-erythro-3-Methylmalate. 2-Methylmaleate + H2O <=> D-erythro-3-Methylmalate (R03898, EC 4.2.1.35). Catalysed by 3-isopropylmalate/(R)-2-methylmalate dehydratase large subunit: DRB87_00140, DRB87_07945, leuC; 3-isopropylmalate/(R)-2-methylmalate dehydratase small subunit: DRB87_00145, leuD.
Step 4: D-erythro-3-Methylmalate => 2-Oxobutanoate. 2-Oxobutanoate + CO2 + NADH + H+ <=> D-erythro-3-Methylmalate + NAD+ (R00994, EC 1.1.1.85). Catalysed by 3-isopropylmalate dehydrogenase: leuB (DRB87_08705).

Serine biosynthesis, glycerate-3P => serine (module M00020, partly present):
Step 1: 3-Phospho-D-glycerate <=> 3-Phosphonooxypyruvate. 3-Phospho-D-glycerate + NAD+ <=> 3-Phosphonooxypyruvate + NADH + H+ (R01513, EC 1.1.1.95). Catalysed by D-3-phosphoglycerate dehydrogenase / 2-oxoglutarate reductase: DRB87_00835, DRB87_14735.
Step 2: 3-Phosphonooxypyruvate <=> O-Phospho-L-serine. Reaction R04173. No gene is listed for this step.
Step 3: O-Phospho-L-serine => L-Serine. O-Phospho-L-serine + H2O <=> L-Serine + Orthophosphate (R00582, EC 3.1.3.3). Catalysed by phosphoserine phosphatase: serB (DRB87_13070).

Proline biosynthesis, glutamate => proline (module M00015, partly present):
Step 1: L-Glutamate => L-Glutamyl 5-phosphate. ATP + L-Glutamate <=> ADP + L-Glutamyl 5-phosphate (R00239, EC 2.7.2.11). Catalysed by glutamate 5-kinase: DRB87_19990.
Step 2: L-Glutamyl 5-phosphate => L-Glutamate 5-semialdehyde. L-Glutamate 5-semialdehyde + Orthophosphate + NADP+ <=> L-Glutamyl 5-phosphate + NADPH + H+ (R03313, EC 1.2.1.41). Catalysed by glutamate-5-semialdehyde dehydrogenase: DRB87_19730.
Step 3: L-Glutamate 5-semialdehyde => (S)-1-Pyrroline-5-carboxylate. L-Glutamate 5-semialdehyde <=> (S)-1-Pyrroline-5-carboxylate + H2O (R03314). Non-enzymatic.
Step 4: (S)-1-Pyrroline-5-carboxylate => L-Proline. Reaction R01251. No gene is listed for this step.

Further reactions:
- L-Threonine => 2-Oxobutanoate. L-Threonine <=> 2-Oxobutanoate + Ammonia (R00996, EC 4.3.1.19). Catalysed by threonine dehydratase: ilvA (DRB87_03860), DRB87_13050.
- L-Methionine => S-Adenosyl-L-methionine. Orthophosphate + Diphosphate + S-Adenosyl-L-methionine <=> ATP + L-Methionine + H2O (R00177, EC 2.5.1.6). Catalysed by S-adenosylmethionine synthetase: DRB87_01100.
- S-Adenosyl-L-homocysteine => S-Ribosyl-L-homocysteine. S-Adenosyl-L-homocysteine + H2O <=> S-Ribosyl-L-homocysteine + Adenine (R00194, EC 3.2.2.9). Catalysed by adenosylhomocysteine nucleosidase: DRB87_04165.
- D-Fructose 1,6-bisphosphate <=> D-Glyceraldehyde 3-phosphate. D-Fructose 1,6-bisphosphate <=> Glycerone phosphate + D-Glyceraldehyde 3-phosphate (R01068, EC 4.1.2.13). Catalysed by fructose-bisphosphate aldolase, class II: DRB87_16585.
- Prephenate => L-Arogenate. Oxaloacetate + L-Arogenate <=> L-Aspartate + Prephenate (R01731, EC 2.6.1.57). Catalysed by aromatic-amino-acid transaminase: DRB87_03305, DRB87_08190.
- L-Arogenate => L-Phenylalanine. L-Arogenate <=> L-Phenylalanine + H2O + CO2 (R00691, EC 4.2.1.51, 4.2.1.91). Catalysed by cyclohexadienyl dehydratase: DRB87_22170; chorismate mutase / prephenate dehydratase: DRB87_05655.
- L-Serine => O-Acetyl-L-serine. L-Serine + Acetyl-CoA <=> O-Acetyl-L-serine + CoA (R00586, EC 2.3.1.30). Catalysed by serine O-acetyltransferase: cysE (DRB87_08815), DRB87_11850.
- D-Ribose 5-phosphate => 5-Phospho-alpha-D-ribose 1-diphosphate. ATP + D-Ribose 5-phosphate <=> AMP + 5-Phospho-alpha-D-ribose 1-diphosphate (R01049, EC 2.7.6.1). Catalysed by ribose-phosphate pyrophosphokinase: DRB87_02720, DRB87_11745.
- 3-Methyl-2-oxobutanoic acid => alpha-Isopropylmalate. alpha-Isopropylmalate + CoA <=> Acetyl-CoA + 3-Methyl-2-oxobutanoic acid + H2O (R01213, EC 2.3.3.13). Catalysed by 2-isopropylmalate synthase: leuA (DRB87_03325), DRB87_13740.
- alpha-Isopropylmalate => (2R,3S)-3-Isopropylmalate. (2R,3S)-3-Isopropylmalate <=> alpha-Isopropylmalate (R10170, EC 4.2.1.33). Catalysed by 3-isopropylmalate/(R)-2-methylmalate dehydratase large subunit: DRB87_00140, DRB87_07945, leuC; 3-isopropylmalate/(R)-2-methylmalate dehydratase small subunit: DRB87_00145, leuD.
- (2R,3S)-3-Isopropylmalate => 4-Methyl-2-oxopentanoate. (2R,3S)-3-Isopropylmalate + NAD+ <=> 4-Methyl-2-oxopentanoate + CO2 + NADH + H+ (R10052, EC 1.1.1.85). Catalysed by 3-isopropylmalate dehydrogenase: leuB.
- L-Aspartate <=> Oxaloacetate. L-Aspartate + 2-Oxoglutarate <=> Oxaloacetate + L-Glutamate (R00355, EC 2.6.1.1). Catalysed by aspartate aminotransferase: DRB87_00155.
- L-Glutamate => L-Glutamine. ATP + L-Glutamate + Ammonia <=> ADP + Orthophosphate + L-Glutamine (R00253, EC 6.3.1.2). Catalysed by glutamine synthetase: glnA (DRB87_09450).
- L-Glutamine => L-Glutamate. 2 L-Glutamate + NADP+ <=> L-Glutamine + 2-Oxoglutarate + NADPH + H+ (R00114, EC 1.4.1.13). Catalysed by glutamate synthase (NADPH) large chain: DRB87_21155.
- L-Threonine <=> Glycine. L-Threonine <=> Glycine + Acetaldehyde (R00751, EC 4.1.2.48). Catalysed by threonine aldolase: DRB87_14960.
- Glycine <=> L-Serine. 5,10-Methylenetetrahydrofolate + Glycine + H2O <=> Tetrahydrofolate + L-Serine (R00945, EC 2.1.2.1). Catalysed by glycine hydroxymethyltransferase: glyA (DRB87_15870).
- L-Serine => Pyruvate. L-Serine <=> Pyruvate + Ammonia (R00220, EC 4.3.1.17, 4.3.1.19). Catalysed by L-serine dehydratase: DRB87_22235; threonine dehydratase: ilvA, DRB87_13050.
- 2-Oxoglutarate <=> L-Glutamate. L-Alanine + 2-Oxoglutarate <=> Pyruvate + L-Glutamate (R00258, EC 2.6.1.2). Catalysed by alanine-synthesizing transaminase: DRB87_09935.
- L-Phenylalanine => L-Tyrosine. Tetrahydrobiopterin + L-Phenylalanine + Oxygen <=> Dihydrobiopterin + L-Tyrosine + H2O (R01795, EC 1.14.16.1). Catalysed by phenylalanine-4-hydroxylase: DRB87_22910.
- O-Acetyl-L-serine => S-Sulfo-L-cysteine. O-Acetyl-L-serine + Thiosulfate <=> S-Sulfo-L-cysteine + Acetate (R03132, EC 2.5.1.144). Catalysed by S-sulfo-L-cysteine synthase (O-acetyl-L-serine-dependent): DRB87_05760.
- L-Histidinol => L-Histidine. L-Histidinol + 2 NAD+ + H2O <=> L-Histidine + 2 NADH + 2 H+ (R01158, EC 1.1.1.23). Catalysed by histidinol dehydrogenase: hisD.
- L-Leucine <=> 4-Methyl-2-oxopentanoate. L-Leucine + 2-Oxoglutarate <=> 4-Methyl-2-oxopentanoate + L-Glutamate (R01090, EC 2.6.1.42). Catalysed by branched-chain amino acid aminotransferase: DRB87_03055.

Modules complete in this genome:
- Valine/isoleucine biosynthesis, pyruvate => valine / 2-oxobutanoate => isoleucine (M00019)
- Phenylalanine biosynthesis, chorismate => phenylpyruvate => phenylalanine (M00024)
- Tyrosine biosynthesis, chorismate => HPP => tyrosine (M00025)
- Histidine biosynthesis, PRPP => histidine (M00026)
- Ornithine biosynthesis, glutamate => ornithine (M00028)
- Citrate cycle, first carbon oxidation, oxaloacetate => 2-oxoglutarate (M00010)
- PRPP biosynthesis, ribose-5P => PRPP (M00005)
- Pentose phosphate pathway, non-oxidative phase, fructose-6P => ribose-5P (M00007)
- Lysine biosynthesis, succinyl-DAP pathway, aspartate => lysine (M00016)
- Threonine biosynthesis, aspartate => homoserine => threonine (M00018)
- Isoleucine biosynthesis, threonine => 2-oxobutanoate => isoleucine (M00570)
- Leucine biosynthesis, 2-oxoisovalerate => 2-oxoisocaproate (M00432)
- Arginine biosynthesis, ornithine => arginine (M00844)
